Arginine and proline metabolism in Streptomyces venezuelae
Subsystem of Streptomyces venezuelae (jmcamza/biotech-strains-gems), a genome-scale metabolic model of Streptomyces venezuelae. It holds 36 reactions and 41 genes.
The model file names no subsystems; reactions are grouped by the subsystem or pathway that their identifiers have in BiGG, VMH, KEGG or MetaCyc, so a group may be only a fragment of its pathway.

1. Acetylornithine deacetylase, EC 3.5.1.16
   N2-Acetyl-L-ornithine + H2O => Acetate + Ornithine  (cytosol)
   Genes: WP_055644423.1

2. Ornithine carbamoyltransferase, EC 2.1.3.3
   Carbamoyl phosphate + Ornithine <=> L-Citrulline + H+ + Phosphate  (cytosol)
   Genes: WP_055640891.1

3. Argininosuccinate synthase, EC 6.3.4.5
   L-Aspartate + ATP + L-Citrulline => AMP + N(omega)-(L-Arginino)succinate + H+ + Diphosphate  (cytosol)
   Genes: WP_055645107.1 or WP_055645429.1

4. Argininosuccinate lyase, EC 4.3.2.1
   N(omega)-(L-Arginino)succinate <=> L-Arginine + Fumarate  (cytosol)
   Genes: WP_055644507.1 or WP_055645107.1

5. Arginine decarboxylase, EC 4.1.1.19
   L-Arginine + H+ => Agmatine + CO2  (cytosol)

6. Agmatinase, EC 3.5.3.11
   Agmatine + H2O => Putrescine + Urea  (cytosol)
   Genes: WP_055643358.1

7. Putrescine Transaminase, EC 2.6.1.82
   2-Oxoglutarate + Putrescine => 4-Aminobutanal + L-Glutamate  (cytosol)
   Genes: WP_055643633.1

8. Aminobutyraldehyde dehydrogenase, EC 1.2.1.3
   4-Aminobutanal + H2O + NAD+ => 4-Aminobutanoate + 2 H+ + NADH  (cytosol)
   Genes: WP_055641096.1 or WP_055641683.1 or WP_055642760.1

9. 4-aminobutyrate transaminase, EC 2.6.1.19
   4-Aminobutanoate + 2-Oxoglutarate => L-Glutamate + Succinic semialdehyde  (cytosol)
   Genes: WP_055641074.1 or WP_055642662.1 or WP_079037318.1

10. N-acetylglutamate synthase, EC 2.3.1.1
   Acetyl-CoA + L-Glutamate => N-Acetyl-L-glutamate + CoA + H+  (cytosol)
   Genes: WP_024757558.1 or WP_055644502.1

11. Acetylglutamate kinase, EC 2.7.2.8
   N-Acetyl-L-glutamate + ATP => N-Acetyl-L-glutamyl 5-phosphate + ADP  (cytosol)
   Genes: WP_055644503.1

12. N-acetyl-g-glutamyl-phosphate reductase, EC 1.2.1.38
   N-Acetyl-L-glutamate 5-semialdehyde + NADP+ + Phosphate <=> N-Acetyl-L-glutamyl 5-phosphate + H+ + NADPH  (cytosol)
   Genes: WP_055644501.1

13. Acetylornithine transaminase, EC 2.6.1.11
   N2-Acetyl-L-ornithine + 2-Oxoglutarate <=> N-Acetyl-L-glutamate 5-semialdehyde + L-Glutamate  (cytosol)
   Genes: WP_055640436.1 or WP_055642662.1 or WP_055644504.1

14. N-acetylornithine deacetylase
   N-Acetyl-L-glutamate 5-semialdehyde + H2O => Acetate + L-Glutamate 5-semialdehyde  (cytosol)
   Genes: WP_055644423.1

15. L-glutamate 5-semialdehyde dehydratase (spontaneous)
   L-Glutamate 5-semialdehyde => 1-Pyrroline-5-carboxylate + H+ + H2O  (cytosol)
   Genes: none (spontaneous)

16. 1-pyrroline-5-carboxylate dehydrogenase, EC 1.5.1.12
   1-Pyrroline-5-carboxylate + 2 H2O + NAD+ => L-Glutamate + H+ + NADH  (cytosol)
   Genes: WP_055641183.1

17. Glutamate 5-kinase, EC 2.7.2.11
   ATP + L-Glutamate => ADP + L-Glutamate 5-phosphate  (cytosol)

18. Glutamate-5-semialdehyde dehydrogenase, EC 1.2.1.41
   L-Glutamate 5-phosphate + H+ + NADPH => L-Glutamate 5-semialdehyde + NADP+ + Phosphate  (cytosol)
   Genes: WP_055643492.1

19. Glutamate 5 semialdehyde dehydrogenase, EC 1.2.1.41
   L-Glutamate 5-phosphate + H+ + NADH => L-Glutamate 5-semialdehyde + NAD+ + Phosphate  (cytosol)
   Genes: WP_055643492.1

20. Pyrroline-5-carboxylate reductase, EC 1.5.1.2
   1-Pyrroline-5-carboxylate + 2 H+ + NADPH => NADP+ + L-Proline  (cytosol)
   Genes: WP_055642819.1

21. Proline dehydrogenase, EC 1.5.99.8
   FAD + L-Proline => 1-Pyrroline-5-carboxylate + FADH2 + H+  (cytosol)
   Genes: WP_055641184.1

22. Pyrroline-5-carboxylate reductase(nadh), EC 1.5.99.8
   1-Pyrroline-5-carboxylate + 2 H+ + NADH => NAD+ + L-Proline  (cytosol)
   Genes: WP_055642819.1

23. Succinate-semialdehyde dehydrogenase (NAD), EC 1.2.1.24
   H2O + NAD+ + Succinic semialdehyde => 2 H+ + NADH + Succinate  (cytosol)
   Genes: WP_055639438.1 or WP_055641071.1 or WP_055645945.1 or (WP_055641785.1 and WP_055645128.1)

24. Succinate-semialdehyde dehydrogenase (NADP), EC 1.2.1.79
   H2O + NADP+ + Succinic semialdehyde => 2 H+ + NADPH + Succinate  (cytosol)
   Genes: WP_055639438.1 or WP_055641071.1 or WP_055641785.1 or WP_055644389.1 or WP_055645128.1 or (WP_055641785.1 and WP_055645128.1)

25. Spermidine synthase, EC 2.5.1.16
   S-Adenosylmethioninamine + Putrescine => 5-Methylthioadenosine + H+ + Spermidine  (cytosol)
   Genes: WP_055643318.1 or WP_063785765.1

26. Methylthioadenosine nucleosidase, EC 3.2.2.9
   5-Methylthioadenosine + H2O => 5-Methylthio-D-ribose + Adenine  (cytosol)
   Genes: WP_055639626.1

27. Glutathionylspermidine synthetase, EC 6.3.1.8, 6.3.1.9
   ATP + Reduced glutathione + Spermidine => ADP + Glutathionylspermidine + H+ + Phosphate  (cytosol)
   Genes: WP_055641747.1

28. Glutathionylspermidine amidase, EC 3.5.1.-, 3.5.1.78
   Glutathionylspermidine + H2O => Reduced glutathione + Spermidine  (cytosol)
   Genes: WP_055641747.1

29. L Arginine pyruvate transaminase, EC 2.6.1.84
   L-Arginine + Pyruvate <=> L-Alanine + 2-Oxoarginine  (cytosol)
   Genes: WP_055645978.1

30. Oxoarginine decarboxylase, EC 4.1.1.75
   H+ + 2-Oxoarginine => CO2 + 4-Guanidinobutanal  (cytosol)
   Genes: WP_055643359.1

31. 4 Guanidinobutanoate, EC 1.2.1.54
   H2O + NAD+ + 4-Guanidinobutanal => 2 H+ + NADH + 4 Guanidinobutanoate  (cytosol)
   Genes: WP_055643803.1

32. 4-Guanidinobutanoate amidinohydrolase, EC 3.5.3.7
   H2O + 4 Guanidinobutanoate => 4-Aminobutanoate + Urea  (cytosol)
   Genes: WP_055643358.1

33. Ornithine cyclodeaminase, EC 4.3.1.12
   Ornithine => Ammonium + L-Proline  (cytosol)
   Genes: WP_055646542.1

34. Ornithine transaminase, EC 2.6.1.13
   2-Oxoglutarate + Ornithine => L-Glutamate + L-Glutamate 5-semialdehyde  (cytosol)
   Genes: WP_055641740.1 or WP_055643633.1

35. Adenosylmethionine decarboxylase, EC 4.1.1.50
   S-Adenosyl-L-methionine + H+ => S-Adenosylmethioninamine + CO2  (cytosol)

36. Carbamoyl-phosphate synthase (glutamine-hydrolysing), EC 6.3.5.5
   2 ATP + L-Glutamine + H2O + Bicarbonate => 2 ADP + Carbamoyl phosphate + L-Glutamate + 2 H+ + Phosphate  (cytosol)
   Genes: WP_055640352.1 or WP_055644578.1 or WP_055644579.1